A KEGG organism pathway
Organism: Corynebacterium pseudotuberculosis PAT10 (Prokaryotes > Bacteria > Actinomycetota > Corynebacterium)
Projected from a reference pathway through KEGG orthologs, so not all of it need apply to this organism.

## Reaction sequence 1
1. Propanoyl-CoA => (S)-Methylmalonyl-CoA. ATP + Propanoyl-CoA + HCO3- <=> ADP + Orthophosphate + (S)-Methylmalonyl-CoA (R01859, EC 6.4.1.3). Catalysed by acetyl-CoA/propionyl-CoA/long-chain acyl-CoA carboxylase, biotin carboxylase, biotin carboxyl carrier protein: accBC (CpPAT10_0481); propionyl-CoA/long-chain acyl-CoA carboxylase carboxyl transferase subunit: pccB1 (CpPAT10_0491), pccB2 (CpPAT10_0492); acyl-CoA carboxylase epsilon subunit: CpPAT10_0490.
2. (S)-Methylmalonyl-CoA <=> (R)-Methylmalonyl-CoA. (R)-Methylmalonyl-CoA <=> (S)-Methylmalonyl-CoA (R02765, EC 5.1.99.1). Catalysed by methylmalonyl-CoA/ethylmalonyl-CoA epimerase: CpPAT10_0851.
3. (R)-Methylmalonyl-CoA <=> Succinyl-CoA (R00833, EC 5.4.99.2). Catalysed by methylmalonyl-CoA mutase: sbm (CpPAT10_1063), mutA (CpPAT10_1064).

## Further reactions
* (Z)-But-2-ene-1,2,3-tricarboxylate <=> (2S,3R)-3-Hydroxybutane-1,2,3-tricarboxylate. (2S,3R)-3-Hydroxybutane-1,2,3-tricarboxylate <=> (Z)-But-2-ene-1,2,3-tricarboxylate + H2O (R04425, EC 4.2.1.99). Catalysed by aconitate hydratase A / 2-methylisocitrate dehydratase: acnA (CpPAT10_1074).
* Propanoyl phosphate <=> Propanoyl-CoA. Propanoyl-CoA + Orthophosphate <=> Propanoyl phosphate + CoA (R00921, EC 2.3.1.8). Catalysed by phosphate acetyltransferase: eutD (CpPAT10_1835).
* 2-Oxobutanoate <=> Propanoyl-CoA. 2-Oxobutanoate + CoA <=> Propanoyl-CoA + Formate (R06987, EC 2.3.1.54). Catalysed by formate C-acetyltransferase: pflB (CpPAT10_0257).
* Enzyme N6-(dihydrolipoyl)lysine => Enzyme N6-(lipoyl)lysine. Enzyme N6-(dihydrolipoyl)lysine + NAD+ <=> Enzyme N6-(lipoyl)lysine + NADH + H+ (R07618, EC 1.8.1.4). Catalysed by dihydrolipoyl dehydrogenase: lpd (CpPAT10_0245).
* Propanoate <=> Propanoyl phosphate. ATP + Propanoate <=> ADP + Propanoyl phosphate (R01353, EC 2.7.2.1). Catalysed by acetate kinase: ackA (CpPAT10_1834).
* Propenoyl-CoA => Propanoyl-CoA. Propanoyl-CoA + NADP+ <=> Propenoyl-CoA + NADPH + H+ (R00919, EC 1.3.1.-). Catalysed by acrylyl-CoA reductase (NADPH): mas (CpPAT10_1634).
* Acetyl-CoA => Malonyl-CoA. ATP + Acetyl-CoA + HCO3- <=> ADP + Orthophosphate + Malonyl-CoA (R00742, EC 6.4.1.2). Catalysed by acetyl-CoA/propionyl-CoA/long-chain acyl-CoA carboxylase, biotin carboxylase, biotin carboxyl carrier protein: accBC.
* Malonyl-CoA <=> Acetyl-CoA. Malonyl-CoA + Pyruvate <=> Acetyl-CoA + Oxaloacetate (R00353, EC 2.1.3.1). Catalysed by methylmalonyl-CoA carboxyltransferase 5S subunit: CpPAT10_0570; methylmalonyl-CoA carboxyltransferase 12S subunit: CpPAT10_0571, CpPAT10_0572; methylmalonyl-CoA carboxyltransferase 1.3S subunit: CpPAT10_0573.
* (S)-Methylmalonyl-CoA <=> Propanoyl-CoA. (S)-Methylmalonyl-CoA + Pyruvate <=> Propanoyl-CoA + Oxaloacetate (R00930, EC 2.1.3.1). Catalysed by methylmalonyl-CoA carboxyltransferase 5S subunit: CpPAT10_0570.
* 2-Hydroxybutanoic acid <=> 2-Oxobutanoate. 2-Hydroxybutanoic acid + NAD+ <=> 2-Oxobutanoate + NADH + H+ (R01000, EC 1.1.1.27). Catalysed by L-lactate dehydrogenase: ldh (CpPAT10_0308), ldh (CpPAT10_1999).

The pathway described above: Propanoate metabolism - Corynebacterium pseudotuberculosis PAT10
KEGG pathway cpz00640
Class: Metabolism > Carbohydrate metabolism

## Modules complete in this genome
* Propanoyl-CoA metabolism, propanoyl-CoA => succinyl-CoA (M00741)
